One subsystem of oh2_transposed_filled_constrained (YahyaFarooqi/AntiGEM), a genome-scale metabolic model of Bacillus subtilis subsp. subtilis str. 168: 8 reactions and 10 genes.
The model file names no subsystems; reactions are grouped by the subsystem or pathway that their identifiers have in BiGG, VMH, KEGG or MetaCyc, so a group may be only a fragment of its pathway.

reaction | equation | compartment | EC | gene rule | PMID
Alkaline phosphatase  Dihydroneopterin | 2-Amino-4-hydroxy-6-(erythro-1,2,3-trihydroxypropyl)dihydropteridine triphosphate + 3 H2O -> Dihydroneopterin + 2 H+ + 3 Phosphate | cytosol | 3.1.3.1 | phoA [BSU09410] or phoB [BSU05740] | -
Glycolaldehyde dehydrogenase | Glycolaldehyde + H2O + NAD+ -> Glycolate + 2 H+ + NADH | cytosol | 1.2.1.21 | aldY [BSU38830] or aldX [BSU39860] or dhaS [BSU19310] | -
2-amino-4-hydroxy-6-hydroxymethyldihydropteridine diphosphokinase | 2 Amino 4 hydroxy 6 hydroxymethyl 7 8 dihydropteridine + ATP -> 2 Amino 4 hydroxy 6 hydroxymethyl 7 8 dihydropteridine diphosphate + AMP + H+ | cytosol | - | folK [BSU00790] | -
Dihydropteroate synthase | 2 Amino 4 hydroxy 6 hydroxymethyl 7 8 dihydropteridine diphosphate + 4-Aminobenzoate -> Dihydropteroate + Diphosphate | cytosol | 2.5.1.15 | folP [BSU00770] | -
Methylenetetrahydrofolate dehydrogenase (NADP) | 5,10-Methylenetetrahydrofolate + NADP+ -> 5,10-Methenyltetrahydrofolate + NADPH | cytosol | 1.5.1.5 | folD [BSU24310] | -
Methenyltetrahydrofolate cyclohydrolase | H2O + 5,10-Methenyltetrahydrofolate -> 10-Formyltetrahydrofolate + H+ | cytosol | 3.5.4.9, 1.5.1.15 | folD [BSU24310] | -
Formyltetrahydrofolate deformylase | 10-Formyltetrahydrofolate + H2O -> Formate + H+ + 5,6,7,8-Tetrahydrofolate | cytosol | 3.5.1.10 | purU [BSU13110] | -
5 10 methylenetetrahydrofolatereductase  NADPH | 2 H+ + 5,10-Methylenetetrahydrofolate + NADPH -> 5-Methyltetrahydrofolate + NADP+ | cytosol | 1.5.1.20 | samT [BSU11010] | -

Genes: folP, phoA, phoB, aldY, aldX, dhaS, purU, folK, folD, samT

Subsystem: Folate Metabolism